Pathway: 2-Oxocarboxylic acid metabolism - Sphingomonas sp. KC8
KEGG pathway spkc01210
Organism: Sphingomonas sp. KC8 (Prokaryotes > Bacteria > Alphaproteobacteria > Sphingomonas)
The steps and any description are KEGG's general ones. This genome's genes are matched to them by orthology.
Class: Pathway map

Valine/isoleucine biosynthesis, pyruvate => valine / 2-oxobutanoate => isoleucine (module M00019, complete in this genome)
1) Pyruvate => (S)-2-Acetolactate. (S)-2-Acetolactate + CO2 <=> 2 Pyruvate (R00226, EC 2.2.1.6). Catalysed by acetolactate synthase I/II/III large subunit: KC8_03080, KC8_06835, KC8_08115, KC8_08775, KC8_11495; acetolactate synthase I/III small subunit: KC8_08780.
2) (S)-2-Acetolactate <=> 3-Hydroxy-3-methyl-2-oxobutanoic acid (R05071, EC 1.1.1.86). Catalysed by ketol-acid reductoisomerase: KC8_08785.
3) 3-Hydroxy-3-methyl-2-oxobutanoic acid => (R)-2,3-Dihydroxy-3-methylbutanoate. (R)-2,3-Dihydroxy-3-methylbutanoate + NADP+ <=> 3-Hydroxy-3-methyl-2-oxobutanoic acid + NADPH + H+ (R04440, EC 1.1.1.86). Catalysed by ketol-acid reductoisomerase: KC8_08785.
Alternative to steps 2-3: (S)-2-Acetolactate => (R)-2,3-Dihydroxy-3-methylbutanoate. (R)-2,3-Dihydroxy-3-methylbutanoate + NADP+ <=> (S)-2-Acetolactate + NADPH + H+ (R04439, EC 1.1.1.86). Catalysed by ketol-acid reductoisomerase: KC8_08785.
4) (R)-2,3-Dihydroxy-3-methylbutanoate => 3-Methyl-2-oxobutanoic acid. (R)-2,3-Dihydroxy-3-methylbutanoate <=> 3-Methyl-2-oxobutanoic acid + H2O (R04441, EC 4.2.1.9). Catalysed by dihydroxy-acid dehydratase: KC8_01220.
5) 3-Methyl-2-oxobutanoic acid <=> L-Valine. L-Valine + 2-Oxoglutarate <=> 3-Methyl-2-oxobutanoic acid + L-Glutamate (R01214, EC 2.6.1.42). Catalysed by branched-chain amino acid aminotransferase: KC8_01740.
6) New starting compound: 2-Oxobutanoate => (S)-2-Aceto-2-hydroxybutanoate. Pyruvate + 2-Oxobutanoate <=> (S)-2-Aceto-2-hydroxybutanoate + CO2 (R08648, EC 2.2.1.6). Catalysed by acetolactate synthase I/II/III large subunit: KC8_03080, KC8_06835, KC8_08115, KC8_08775, KC8_11495; acetolactate synthase I/III small subunit: KC8_08780.
7) (S)-2-Aceto-2-hydroxybutanoate <=> (R)-3-Hydroxy-3-methyl-2-oxopentanoate (R05069, EC 1.1.1.86). Catalysed by ketol-acid reductoisomerase: KC8_08785.
8) (R)-3-Hydroxy-3-methyl-2-oxopentanoate => (R)-2,3-Dihydroxy-3-methylpentanoate. (R)-2,3-Dihydroxy-3-methylpentanoate + NADP+ <=> (R)-3-Hydroxy-3-methyl-2-oxopentanoate + NADPH + H+ (R05068, EC 1.1.1.86). Catalysed by ketol-acid reductoisomerase: KC8_08785.
9) (R)-2,3-Dihydroxy-3-methylpentanoate => (S)-3-Methyl-2-oxopentanoic acid. (R)-2,3-Dihydroxy-3-methylpentanoate <=> (S)-3-Methyl-2-oxopentanoic acid + H2O (R05070, EC 4.2.1.9). Catalysed by dihydroxy-acid dehydratase: KC8_01220.
10) (S)-3-Methyl-2-oxopentanoic acid <=> L-Isoleucine. L-Isoleucine + 2-Oxoglutarate <=> (S)-3-Methyl-2-oxopentanoic acid + L-Glutamate (R02199, EC 2.6.1.42). Catalysed by branched-chain amino acid aminotransferase: KC8_01740.

Citrate cycle, first carbon oxidation, oxaloacetate => 2-oxoglutarate (module M00010, complete in this genome)
1) Oxaloacetate + Acetyl-CoA => Citrate. Citrate + CoA <=> Acetyl-CoA + H2O + Oxaloacetate (R00351, EC 2.3.3.1). Catalysed by citrate synthase: KC8_04800.
2) Citrate => Isocitrate. Citrate <=> cis-Aconitate + H2O (R01325, EC 4.2.1.3). Catalysed by aconitate hydratase A / 2-methylisocitrate dehydratase: KC8_12880. Then: Isocitrate <=> cis-Aconitate + H2O (R01900, EC 4.2.1.3). Catalysed by aconitate hydratase A / 2-methylisocitrate dehydratase: KC8_12880. Alternatively: Citrate <=> Isocitrate (R01324, EC 4.2.1.3). Catalysed by aconitate hydratase A / 2-methylisocitrate dehydratase: KC8_12880.
3) Isocitrate => 2-Oxoglutarate. Isocitrate + NADP+ <=> Oxalosuccinate + NADPH + H+ (R01899, EC 1.1.1.42). Catalysed by isocitrate dehydrogenase: KC8_19895. Then: Oxalosuccinate <=> 2-Oxoglutarate + CO2 (R00268, EC 1.1.1.42). Catalysed by isocitrate dehydrogenase: KC8_19895. Alternatively: Isocitrate + NADP+ <=> 2-Oxoglutarate + CO2 + NADPH + H+ (R00267, EC 1.1.1.42). Catalysed by isocitrate dehydrogenase: KC8_19895.

Ornithine biosynthesis, glutamate => ornithine (module M00028, complete in this genome)
1) L-Glutamate => N-Acetyl-L-glutamate. Acetyl-CoA + L-Glutamate <=> CoA + N-Acetyl-L-glutamate (R00259, EC 2.3.1.1). Catalysed by glutamate N-acetyltransferase / amino-acid N-acetyltransferase: KC8_05420.
2) N-Acetyl-L-glutamate => N-Acetyl-L-glutamate 5-phosphate. ATP + N-Acetyl-L-glutamate <=> ADP + N-Acetyl-L-glutamate 5-phosphate (R02649, EC 2.7.2.8). Catalysed by acetylglutamate kinase: KC8_15395.
3) N-Acetyl-L-glutamate 5-phosphate => N-Acetyl-L-glutamate 5-semialdehyde. N-Acetyl-L-glutamate 5-semialdehyde + Orthophosphate + NADP+ <=> N-Acetyl-L-glutamate 5-phosphate + NADPH + H+ (R03443, EC 1.2.1.38). Catalysed by N-acetyl-gamma-glutamyl-phosphate reductase: KC8_07370.
4) N-Acetyl-L-glutamate 5-semialdehyde => N-Acetylornithine. N-Acetylornithine + 2-Oxoglutarate <=> N-Acetyl-L-glutamate 5-semialdehyde + L-Glutamate (R02283, EC 2.6.1.11). Catalysed by acetylornithine/N-succinyldiaminopimelate aminotransferase: KC8_07835.
5) N-Acetylornithine => L-Ornithine. N-Acetylornithine + L-Glutamate <=> L-Ornithine + N-Acetyl-L-glutamate (R02282, EC 2.3.1.35). Catalysed by glutamate N-acetyltransferase / amino-acid N-acetyltransferase: KC8_05420.

Leucine biosynthesis, 2-oxoisovalerate => 2-oxoisocaproate (module M00432, complete in this genome)
1) 3-Methyl-2-oxobutanoic acid + Acetyl-CoA => alpha-Isopropylmalate. alpha-Isopropylmalate + CoA <=> Acetyl-CoA + 3-Methyl-2-oxobutanoic acid + H2O (R01213, EC 2.3.3.13). Catalysed by 2-isopropylmalate synthase: KC8_07505.
2) alpha-Isopropylmalate => (2R,3S)-3-Isopropylmalate. alpha-Isopropylmalate <=> 2-Isopropylmaleate + H2O (R03968, EC 4.2.1.33). Catalysed by 3-isopropylmalate/(R)-2-methylmalate dehydratase large subunit: KC8_18320; 3-isopropylmalate/(R)-2-methylmalate dehydratase small subunit: KC8_18330. Then: (2R,3S)-3-Isopropylmalate <=> 2-Isopropylmaleate + H2O (R04001, EC 4.2.1.33). Catalysed by 3-isopropylmalate/(R)-2-methylmalate dehydratase large subunit: KC8_18320; 3-isopropylmalate/(R)-2-methylmalate dehydratase small subunit: KC8_18330.
3) (2R,3S)-3-Isopropylmalate => 4-Methyl-2-oxopentanoate. (2R,3S)-3-Isopropylmalate + NAD+ <=> (2S)-2-Isopropyl-3-oxosuccinate + NADH + H+ (R04426, EC 1.1.1.85). Catalysed by 3-isopropylmalate dehydrogenase: KC8_07940. Then: 4-Methyl-2-oxopentanoate + CO2 <=> (2S)-2-Isopropyl-3-oxosuccinate (R01652). Non-enzymatic.

Isoleucine biosynthesis, pyruvate => 2-oxobutanoate (module M00535, partly present)
1) Pyruvate => (R)-2-Methylmalate. Reaction R07399. No gene is listed for this step.
2) (R)-2-Methylmalate => 2-Methylmaleate. (R)-2-Methylmalate <=> 2-Methylmaleate + H2O (R03896, EC 4.2.1.35). Catalysed by 3-isopropylmalate/(R)-2-methylmalate dehydratase large subunit: KC8_18320; 3-isopropylmalate/(R)-2-methylmalate dehydratase small subunit: KC8_18330.
3) 2-Methylmaleate => D-erythro-3-Methylmalate. 2-Methylmaleate + H2O <=> D-erythro-3-Methylmalate (R03898, EC 4.2.1.35). Catalysed by 3-isopropylmalate/(R)-2-methylmalate dehydratase large subunit: KC8_18320; 3-isopropylmalate/(R)-2-methylmalate dehydratase small subunit: KC8_18330.
4) D-erythro-3-Methylmalate => 2-Oxobutanoate. 2-Oxobutanoate + CO2 + NADH + H+ <=> D-erythro-3-Methylmalate + NAD+ (R00994, EC 1.1.1.85). Catalysed by 3-isopropylmalate dehydrogenase: KC8_07940.

Further reactions
L-Aspartate => 4-Phospho-L-aspartate. ATP + L-Aspartate <=> ADP + 4-Phospho-L-aspartate (R00480, EC 2.7.2.4). Catalysed by aspartate kinase: KC8_02900.
4-Phospho-L-aspartate => L-Aspartate 4-semialdehyde. L-Aspartate 4-semialdehyde + Orthophosphate + NADP+ <=> 4-Phospho-L-aspartate + NADPH + H+ (R02291, EC 1.2.1.11). Catalysed by aspartate-semialdehyde dehydrogenase: KC8_02075.
Links 2-Oxoglutarate + L-Phenylalanine and L-Glutamate + Phenylpyruvate. L-Phenylalanine + 2-Oxoglutarate <=> Phenylpyruvate + L-Glutamate (R00694, EC 2.6.1.1). Catalysed by aspartate aminotransferase: KC8_15160.
Links 2-Oxoglutarate + L-Tyrosine and L-Glutamate + 3-(4-Hydroxyphenyl)pyruvate. L-Tyrosine + 2-Oxoglutarate <=> 3-(4-Hydroxyphenyl)pyruvate + L-Glutamate (R00734, EC 2.6.1.1). Catalysed by aspartate aminotransferase: KC8_15160.
2-Oxoglutarate => Succinyl-CoA. 2 Reduced ferredoxin + Succinyl-CoA + CO2 + 2 H+ <=> 2 Oxidized ferredoxin + 2-Oxoglutarate + CoA (R01197, EC 1.2.7.11, 1.2.7.3). Catalysed by 2-oxoglutarate/2-oxoacid ferredoxin oxidoreductase subunit alpha: KC8_04535; 2-oxoglutarate/2-oxoacid ferredoxin oxidoreductase subunit beta: KC8_04530.
2-Oxoglutarate => Succinyl-CoA. 2-Oxoglutarate + CoA + NAD+ <=> Succinyl-CoA + CO2 + NADH + H+ (R08549, EC 1.2.1.105). Catalysed by 2-oxoglutarate dehydrogenase E1 component: KC8_18000; dihydrolipoyl dehydrogenase: KC8_15430, KC8_18010; 2-oxoglutarate dehydrogenase E2 component (dihydrolipoamide succinyltransferase): KC8_18005.
2-Oxoadipate => Glutaryl-CoA. 2-Oxoadipate + CoA + NAD+ <=> Glutaryl-CoA + CO2 + NADH + H+ (R01933, EC 1.2.1.-). Catalysed by dihydrolipoyl dehydrogenase: KC8_15430, KC8_18010; 2-oxoglutarate dehydrogenase E2 component (dihydrolipoamide succinyltransferase): KC8_18005.
Pyruvate => Acetyl-CoA. Pyruvate + CoA + NAD+ <=> Acetyl-CoA + CO2 + NADH + H+ (R00209, EC 1.2.1.104). Catalysed by pyruvate dehydrogenase E1 component subunit alpha: KC8_08665; pyruvate dehydrogenase E1 component subunit beta: KC8_08660; dihydrolipoyl dehydrogenase: KC8_15430, KC8_18010; pyruvate dehydrogenase E2 component (dihydrolipoyllysine-residue acetyltransferase): KC8_15420.
Pyruvate => Acetyl-CoA. 2 Reduced ferredoxin + Acetyl-CoA + CO2 + 2 H+ <=> 2 Oxidized ferredoxin + Pyruvate + CoA (R01196, EC 1.2.7.11). Catalysed by 2-oxoglutarate/2-oxoacid ferredoxin oxidoreductase subunit alpha: KC8_04535; 2-oxoglutarate/2-oxoacid ferredoxin oxidoreductase subunit beta: KC8_04530.
3-Methyl-2-oxobutanoic acid => 2-Methylpropanoyl-CoA. 3-Methyl-2-oxobutanoic acid + CoA + NAD+ <=> 2-Methylpropanoyl-CoA + CO2 + NADH + H+ (R01210, EC 1.2.1.25). Catalysed by 2-oxoisovalerate dehydrogenase E1 component subunit alpha: KC8_03345; 2-oxoisovalerate dehydrogenase E1 component subunit beta: KC8_03340; dihydrolipoyl dehydrogenase: KC8_15430, KC8_18010; 2-oxoisovalerate dehydrogenase E2 component (dihydrolipoyl transacylase): KC8_03335.
2-Oxobutanoate <=> (S)-2-Aminobutanoate. (S)-2-Aminobutanoate + 2-Oxoglutarate <=> 2-Oxobutanoate + L-Glutamate (R10991, EC 2.6.1.42). Catalysed by branched-chain amino acid aminotransferase: KC8_01740.
(S)-3-Methyl-2-oxopentanoic acid => (S)-2-Methylbutanoyl-CoA. (S)-3-Methyl-2-oxopentanoic acid + CoA + NAD+ <=> (S)-2-Methylbutanoyl-CoA + CO2 + NADH + H+ (R03171, EC 1.2.1.25). Catalysed by 2-oxoisovalerate dehydrogenase E1 component subunit alpha: KC8_03345; 2-oxoisovalerate dehydrogenase E1 component subunit beta: KC8_03340; dihydrolipoyl dehydrogenase: KC8_15430, KC8_18010; 2-oxoisovalerate dehydrogenase E2 component (dihydrolipoyl transacylase): KC8_03335.
Oxaloacetate <=> L-Aspartate. L-Aspartate + 2-Oxoglutarate <=> Oxaloacetate + L-Glutamate (R00355, EC 2.6.1.1). Catalysed by aspartate aminotransferase: KC8_15160.
alpha-Isopropylmalate => (2R,3S)-3-Isopropylmalate. (2R,3S)-3-Isopropylmalate <=> alpha-Isopropylmalate (R10170, EC 4.2.1.33). Catalysed by 3-isopropylmalate/(R)-2-methylmalate dehydratase large subunit: KC8_18320; 3-isopropylmalate/(R)-2-methylmalate dehydratase small subunit: KC8_18330.
(2R,3S)-3-Isopropylmalate => 4-Methyl-2-oxopentanoate. (2R,3S)-3-Isopropylmalate + NAD+ <=> 4-Methyl-2-oxopentanoate + CO2 + NADH + H+ (R10052, EC 1.1.1.85). Catalysed by 3-isopropylmalate dehydrogenase: KC8_07940.
4-Methyl-2-oxopentanoate <=> L-Leucine. L-Leucine + 2-Oxoglutarate <=> 4-Methyl-2-oxopentanoate + L-Glutamate (R01090, EC 2.6.1.42). Catalysed by branched-chain amino acid aminotransferase: KC8_01740.
4-Methyl-2-oxopentanoate => 3-Methylbutanoyl-CoA. 4-Methyl-2-oxopentanoate + CoA + NAD+ <=> 3-Methylbutanoyl-CoA + CO2 + NADH + H+ (R01651, EC 1.2.1.25). Catalysed by 2-oxoisovalerate dehydrogenase E1 component subunit alpha: KC8_03345; 2-oxoisovalerate dehydrogenase E1 component subunit beta: KC8_03340; dihydrolipoyl dehydrogenase: KC8_15430, KC8_18010; 2-oxoisovalerate dehydrogenase E2 component (dihydrolipoyl transacylase): KC8_03335.
2-(2'-Methylthio)ethylmalic acid <=> 3-(2'-Methylthio)ethylmalic acid (R08620, EC 4.2.1.170). Catalysed by 3-isopropylmalate/(R)-2-methylmalate dehydratase large subunit: KC8_18320.
Links 2-Oxo-5-methylthiopentanoic acid and Homomethionine. 2-Oxo-5-methylthiopentanoic acid + L-Amino acid <=> Homomethionine + 2-Oxo acid (R08622, EC 2.6.1.-). Catalysed by branched-chain amino acid aminotransferase: KC8_01740.
2-(3'-Methylthio)propylmalic acid <=> 3-(3'-Methylthio)propylmalic acid (R08624, EC 4.2.1.170). Catalysed by 3-isopropylmalate/(R)-2-methylmalate dehydratase large subunit: KC8_18320.
Links 2-Oxo-6-methylthiohexanoic acid and Dihomomethionine. 2-Oxo-6-methylthiohexanoic acid + L-Amino acid <=> Dihomomethionine + 2-Oxo acid (R08626, EC 2.6.1.-). Catalysed by branched-chain amino acid aminotransferase: KC8_01740.
2-(4'-Methylthio)butylmalic acid <=> 3-(4'-Methylthio)butylmalic acid (R08628, EC 4.2.1.170). Catalysed by 3-isopropylmalate/(R)-2-methylmalate dehydratase large subunit: KC8_18320.
2-(5'-Methylthio)pentylmalic acid <=> 3-(5'-Methylthio)pentylmalic acid (R08634, EC 4.2.1.170). Catalysed by 3-isopropylmalate/(R)-2-methylmalate dehydratase large subunit: KC8_18320.
2-(6'-Methylthio)hexylmalic acid <=> 3-(6'-Methylthio)hexylmalic acid (R08641, EC 4.2.1.170). Catalysed by 3-isopropylmalate/(R)-2-methylmalate dehydratase large subunit: KC8_18320.
2-(7'-Methylthio)heptylmalic acid <=> 3-(7'-Methylthio)heptylmalic acid (R08645, EC 4.2.1.170). Catalysed by 3-isopropylmalate/(R)-2-methylmalate dehydratase large subunit: KC8_18320.

Modules complete in this genome
Valine/isoleucine biosynthesis, pyruvate => valine / 2-oxobutanoate => isoleucine (M00019)
Ornithine biosynthesis, glutamate => ornithine (M00028)
Citrate cycle, first carbon oxidation, oxaloacetate => 2-oxoglutarate (M00010)
Citrate cycle, second carbon oxidation, 2-oxoglutarate => oxaloacetate (M00011)
Leucine biosynthesis, 2-oxoisovalerate => 2-oxoisocaproate (M00432)
Pyruvate oxidation, pyruvate => acetyl-CoA (M00307)
